Organism: Rattus norvegicus
Category: Metabolic

Description
A triglyceride (TG, triacylglycerol, TAG, or triacylglyceride) is an ester derived from glycerol and three fatty acids. Triglycerides are the main constituents of body fat in humans and other animals, as well as vegetable fat. They are also present in the blood to enable the bidirectional transference of adipose fat and blood glucose from the liver, and are a major component of human skin oils (Wikipedia). De novo biosynthesis of triglycerides is also known as the phosphatidic acid pathway, and it is mainly associated with the liver and adipose tissue. All membrane-localized enzymes are coloured dark green in the image. First, dihydroxyacetone phosphate (or glycerone phosphate) from glycolysis is used by the cytosolic enzyme glycerol-3-phosphate dehydrogenase [NAD(+)] to synthesize sn-glycerol 3-phosphate. Second, the mitochondrial outer membrane enzyme glycerol-3-phosphate acyltransferase esterifies an acyl-group to the sn-1 position of sn-glycerol 3-phosphate to form 1-acyl-sn-glycerol 3-phosphate (lysophosphatidic acid or LPA). The next three steps are localized to the endoplasmic reticulum membrane. The enzyme 1-acyl-sn-glycerol-3-phosphate acyltransferase converts LPA into phosphatidic acid (1,2-diacyl-sn-glycerol 3-phosphate) by esterifying an acyl-group to the sn-2 position of the glycerol backbone. Next, magnesium-dependent phosphatidate phosphatase catalyzes the conversion of phosphatidic acid into diacylglycerol. Last, the enzyme diacylglycerol O-acyltransferase synthesizes triacylglycerol from diacylglycerol and a fatty acyl-CoA.

Proteins
Glycerol-3-phosphate dehydrogenase [NAD(+)] (Gpd1l, D3ZAP9); Glycerol-3-phosphate acyltransferase 2, mitochondrial (Gpat2, D3ZI76); 1-acylglycerol-3-phosphate O-acyltransferase 1; Lipin 2; Diacylglycerol O-acyltransferase 1 (Dgat1, Q9ERM3)

Metabolites
Arachidonyl-CoA; Coenzyme A; DG(18:0/20:3(8Z,11Z,14Z)/0:0); Dihomo-gamma-Linolenoyl-CoA; Dihydroxyacetone phosphate; Glycerol 3-phosphate; Hydrogen Ion; LPA(18:0/0:0); NAD; NADH; PA(18:0/20:3(8Z,11Z,14Z)); Phosphate; Stearoyl-CoA; TG(18:0/20:3(8Z,11Z,14Z)/20:4(5Z,8Z,11Z,14Z)); Water

Reactions
1. NADH + Dihydroxyacetone phosphate + Hydrogen Ion => NAD + Glycerol 3-phosphate; enzyme: Glycerol-3-phosphate dehydrogenase [NAD(+)], cytoplasmic (Gpd1l)
2. Stearoyl-CoA + Glycerol 3-phosphate => Coenzyme A + LPA(18:0/0:0); enzyme: Glycerol-3-phosphate acyltransferase 2, mitochondrial (Gpat2)
3. Transport: LPA(18:0/0:0) [Mitochondrial Outer Membrane] => LPA(18:0/0:0) [Endoplasmic Reticulum Membrane]
4. LPA(18:0/0:0) + Dihomo-gamma-Linolenoyl-CoA => Coenzyme A + PA(18:0/20:3(8Z,11Z,14Z)); enzyme: 1-acylglycerol-3-phosphate O-acyltransferase 1
5. Water + PA(18:0/20:3(8Z,11Z,14Z)) => DG(18:0/20:3(8Z,11Z,14Z)/0:0) + Phosphate; enzyme: Lipin 2
6. Arachidonyl-CoA + DG(18:0/20:3(8Z,11Z,14Z)/0:0) => Coenzyme A + TG(18:0/20:3(8Z,11Z,14Z)/20:4(5Z,8Z,11Z,14Z)); enzyme: Diacylglycerol O-acyltransferase (Dgat1)

Linked pathways
Glycolysis via Dihydroxyacetone phosphate

Pathway: De Novo Triacylglycerol Biosynthesis TG(18:0/20:3(8Z,11Z,14Z)/20:4(5Z,8Z,11Z,14Z)) (SMP0090027, PW091047)